lipid IVA biosynthesis (H. pylori) in Maribacter algarum (ex Zhang et al. 2020)
Subsystem of Maribacter_algarum (AuReMe/HoloInteract), a genome-scale metabolic model of Maribacter algarum (ex Zhang et al. 2020). It holds 6 reactions and 9 genes.

1. acyl-ACP--UDP-N-acetylglucosamine O-acyltransferase
   (3R)-3-hydroxyhexadecanoyl-[acp] + UDP-N-acetyl-α-D-glucosamine → UDP-3-O-[(3R)-3-hydroxyhexanoyl]-N-acetyl-α-D-glucosamine + a soluble [acyl-carrier protein]  (cytosol)
   Genes: FEE95_RS13215

2. UDP-3-O-[3-hydroxymyristoyl] N-acetylglucosamine deacetylase
   UDP-3-O-[(3R)-3-hydroxyhexanoyl]-N-acetyl-α-D-glucosamine + H2O → UDP-3-O-[(3R)-3-hydroxy-hexadecanoyl]-α-D-glucosamine + acetate  (cytosol)
   Genes: FEE95_RS13220

3. UDP-3-O-(3-hydroxymyristoyl)glucosamine N-acyltransferase
   a (3R)-3-hydroxyoctadecanoyl-[acp] + UDP-3-O-[(3R)-3-hydroxy-hexadecanoyl]-α-D-glucosamine → UDP-2-N-[(3R)-3-hydroxyoctadecanoyl]-3-O-[(3R)-3-hydroxyhexadecanoyl]-α-D-glucosamine + a soluble [acyl-carrier protein] + H+  (cytosol)
   Genes: (FEE95_RS13225) or (FEE95_RS13205) or (FEE95_RS19270)

4. UDP-2,3-diacylglucosamine diphosphatase
   UDP-2-N-[(3R)-3-hydroxyoctadecanoyl]-3-O-[(3R)-3-hydroxyhexadecanoyl]-α-D-glucosamine + H2O → lipid X (H. pylori) + UMP + 2 H+  (cytosol)
   Genes: (FEE95_RS06685) or (FEE95_RS12145)

5. lipid-A-disaccharide synthase
   lipid X (H. pylori) + UDP-2-N-[(3R)-3-hydroxyoctadecanoyl]-3-O-[(3R)-3-hydroxyhexadecanoyl]-α-D-glucosamine → lipid A disaccharide (H. pylori) + UDP + H+  (cytosol)
   Genes: FEE95_RS08695

6. tetraacyldisaccharide 4'-kinase
   lipid A disaccharide (H. pylori) + ATP → lipid IVA (H. pylori) + ADP + H+  (cytosol)
   Genes: FEE95_RS15915

Genes: FEE95_RS13215, FEE95_RS13220, FEE95_RS06685, FEE95_RS12145, FEE95_RS08695, FEE95_RS15915, FEE95_RS13225, FEE95_RS13205, FEE95_RS19270